One subsystem of AGORA2 Mycobacterium abscessus 4S 0726 RA, a genome-scale metabolic model of Mycobacterium abscessus 4S 0726 RA, version 2.01: 12 reactions and 17 genes.
Reactions are grouped by the subsystem they have in other AGORA2 strains.

1. adenylsuccinate lyase, EC 4.3.2.2
   N6-(1,2-Dicarboxyethyl)-AMP ⇌ AMP + Fumarate  (cytoplasm)
   Genes: HJ85_RS14040

2. adenylosuccinate lyase, EC 4.3.2.2
   (S)-2-[5-Amino-1-(5-phospho-D-ribosyl)imidazole-4-carboxamido]succinate ⇌ 5-Amino-1-(5-Phospho-D-ribosyl)imidazole-4-carboxamide + Fumarate  (cytoplasm)
   Genes: HJ85_RS14040

3. Phosphoribosylaminoimidazolecarboxamide Formyltransferase, EC 2.1.2.3
   10-Formyltetrahydrofolate + 5-Amino-1-(5-Phospho-D-ribosyl)imidazole-4-carboxamide ⇌ 5-Formamido-1-(5-phospho-D-ribosyl)imidazole-4-carboxamide + 5,6,7,8-Tetrahydrofolate  (cytoplasm)
   Genes: 1001726.3.894_12.peg

4. IMP Cyclohydrolase, EC 2.1.2.3, 3.5.4.10
   H2O + IMP ⇌ 5-Formamido-1-(5-phospho-D-ribosyl)imidazole-4-carboxamide  (cytoplasm)
   Genes: 1001726.3.894_12.peg

5. Glutamine Phosphoribosyldiphosphate Amidotransferase, EC 2.4.2.14
   L-glutamine + H2O + 5-Phospho-alpha-D-ribose 1-diphosphate → L-glutamate + Diphosphate + 5-Phospho-beta-D-ribosylamine  (cytoplasm)
   Genes: 1001726.3.1823.peg

6. phosphoribosylglycinamide synthetase, EC 6.3.4.13
   ATP + Glycine + 5-Phospho-beta-D-ribosylamine → ADP + N1-(5-Phospho-D-ribosyl)glycinamide + H+ + phosphate  (cytoplasm)
   Genes: 1001726.3.1853.peg

7. phosphoribosylglycinamide formyltransferase, irreversible, EC 2.1.2.2
   10-Formyltetrahydrofolate + N1-(5-Phospho-D-ribosyl)glycinamide → N2-Formyl-N1-(5-phospho-D-ribosyl)glycinamide + H+ + 5,6,7,8-Tetrahydrofolate  (cytoplasm)
   Genes: 1001726.3.1011_4.peg or 1001726.3.2990_3.peg or 1001726.3.3996_4.peg or 1001726.3.893_3.peg

8. Phosphoribosylformylglycinamidine Synthase, EC 6.3.5.3
   ATP + N2-Formyl-N1-(5-phospho-D-ribosyl)glycinamide + L-glutamine + H2O → ADP + 2-(Formamido)-N1-(5-phospho-D-ribosyl)acetamidine + L-glutamate + H+ + phosphate  (cytoplasm)
   Genes: 1001726.3.1829_5.peg or 1001726.3.1837_6.peg or 1001726.3.1838_7.peg

9. phosphoribosylaminoimidazole synthase, EC 6.3.3.1
   ATP + 2-(Formamido)-N1-(5-phospho-D-ribosyl)acetamidine → ADP + 5-amino-1-(5-phospho-D-ribosyl)imidazole + 2 H+ + phosphate  (cytoplasm)
   Genes: 1001726.3.1808_8.peg

10. Phosphoribosylaminoimidazole carboxylase, EC 4.1.1.21
   5-amino-1-(5-phospho-D-ribosyl)imidazole + ATP + Bicarbonate → 5-amino-1-(5-phospho-D-ribosyl)imidazole-4-carboxylate + ADP + H+ + phosphate  (cytoplasm)
   Genes: 1001726.3.3322_22.peg or 1001726.3.3323_9.peg

11. phosphoribosylaminoimidazolesuccinocarboxamide synthase, EC 6.3.2.6
   5-amino-1-(5-phospho-D-ribosyl)imidazole-4-carboxylate + L-aspartate + ATP → (S)-2-[5-Amino-1-(5-phospho-D-ribosyl)imidazole-4-carboxamido]succinate + ADP + H+ + phosphate  (cytoplasm)
   Genes: 1001726.3.1846_10.peg

12. GAR transformylase-T, EC 2.1.2.-
   ATP + Formate + N1-(5-Phospho-D-ribosyl)glycinamide → ADP + N2-Formyl-N1-(5-phospho-D-ribosyl)glycinamide + H+ + phosphate  (cytoplasm)
   Genes: HJ85_RS18110 or HJ85_RS03670

Genes: HJ85_RS14040, 1001726.3.894_12.peg, 1001726.3.3322_22.peg, 1001726.3.3323_9.peg, 1001726.3.1011_4.peg, 1001726.3.2990_3.peg, 1001726.3.3996_4.peg, 1001726.3.893_3.peg, HJ85_RS18110, HJ85_RS03670, 1001726.3.1823.peg, 1001726.3.1853.peg, 1001726.3.1808_8.peg, 1001726.3.1846_10.peg, 1001726.3.1829_5.peg, 1001726.3.1837_6.peg, 1001726.3.1838_7.peg

Subsystem: Purine synthesis